One subsystem of Path2Models BMID000000141276, a genome-scale metabolic model of Pyrococcus furiosus (strain ATCC 43587 / DSM 3638 / JCM 8422 / Vc1): 1 reaction and 1 gene.
The model assigns no subsystems; reactions are grouped by the KEGG pathway of their KEGG reaction, so a group may be only a fragment of its pathway. Arrows are two-way because the pipeline did not curate directions.

reaction | equation | compartment | EC | gene rule | PMID
beta-D-Glucosyl-2-coumarinate glucohydrolase | H2O + cis-beta-D-glucosyl-2-hydroxycinnamate ⇌ cis-2-coumarate + D-glucopyranose | intracellular | 3.2.1.21 | PF_RS02275 [PF0442] | -

Subsystem: Phenylpropanoid biosynthesis